Metabolic pathways - Phormidium sp. PBR-2020 (part 4 of 7)
KEGG pathway phor01100
Organism: Phormidium sp. PBR-2020 (Prokaryotes > Bacteria > Cyanobacteriota > Phormidium)
The steps and any description are KEGG's general ones. This genome's genes are matched to them by orthology.

De novo pyrimidine biosynthesis, glutamine (+ PRPP) => UMP (module M00051, partly present)
(5) Orotate + 5-Phospho-alpha-D-ribose 1-diphosphate <=> Orotidine 5'-phosphate. Orotidine 5'-phosphate + Diphosphate <=> Orotate + 5-Phospho-alpha-D-ribose 1-diphosphate (R01870, EC 2.4.2.10). Catalysed by orotate phosphoribosyltransferase: JWS08_13530; uridine monophosphate synthetase: JWS08_15865.
(6) Orotidine 5'-phosphate <=> UMP. Orotidine 5'-phosphate <=> UMP + CO2 (R00965, EC 4.1.1.23). Catalysed by orotidine-5'-phosphate decarboxylase: pyrF (JWS08_21515); uridine monophosphate synthetase: JWS08_15865.

Shikimate pathway, phosphoenolpyruvate + erythrose-4P => chorismate (module M00022, partly present)
(1) Phosphoenolpyruvate + D-Erythrose 4-phosphate <=> 2-Dehydro-3-deoxy-D-arabino-heptonate 7-phosphate. Phosphoenolpyruvate + D-Erythrose 4-phosphate + H2O <=> 2-Dehydro-3-deoxy-D-arabino-heptonate 7-phosphate + Orthophosphate (R01826, EC 2.5.1.54). Catalysed by 3-deoxy-7-phosphoheptulonate synthase: JWS08_05790; 3-deoxy-7-phosphoheptulonate synthase: aroF (JWS08_14790).
(2) 2-Dehydro-3-deoxy-D-arabino-heptonate 7-phosphate <=> 3-Dehydroquinate. 2-Dehydro-3-deoxy-D-arabino-heptonate 7-phosphate <=> 3-Dehydroquinate + Orthophosphate (R03083, EC 4.2.3.4). Catalysed by 3-dehydroquinate synthase: aroB (JWS08_12215).
(3) 3-Dehydroquinate <=> 3-Dehydroshikimate. 3-Dehydroquinate <=> 3-Dehydroshikimate + H2O (R03084, EC 4.2.1.10). Catalysed by 3-dehydroquinate dehydratase II: aroQ (JWS08_00810).
(4) 3-Dehydroshikimate <=> Shikimate. Reaction R02413. No gene is listed for this step.
(5) Shikimate <=> Shikimate 3-phosphate. ATP + Shikimate <=> ADP + Shikimate 3-phosphate (R02412, EC 2.7.1.71). Catalysed by shikimate kinase: JWS08_16630.
(6) Shikimate 3-phosphate <=> 5-O-(1-Carboxyvinyl)-3-phosphoshikimate. Phosphoenolpyruvate + Shikimate 3-phosphate <=> Orthophosphate + 5-O-(1-Carboxyvinyl)-3-phosphoshikimate (R03460, EC 2.5.1.19). Catalysed by 3-phosphoshikimate 1-carboxyvinyltransferase: aroA (JWS08_00870).
(7) 5-O-(1-Carboxyvinyl)-3-phosphoshikimate <=> Chorismate. 5-O-(1-Carboxyvinyl)-3-phosphoshikimate <=> Chorismate + Orthophosphate (R01714, EC 4.2.3.5). Catalysed by chorismate synthase: aroC (JWS08_20420).

Thiamine biosynthesis, prokaryotes, AIR (+ DXP/tyrosine) => TMP/TPP (module M00127, partly present)
(1) Sulfur-carrier protein <=> Adenylyl-[sulfur-carrier protein]. Reaction R07459. No gene is listed for this step.
(2) Adenylyl-[sulfur-carrier protein] <=> Thiocarboxy-[sulfur-carrier protein]. Reaction R07461. No gene is listed for this step.
(3) New starting compound: L-Tyrosine <=> Iminoglycine. Reaction R10246. No gene is listed for this step.
(4) 1-Deoxy-D-xylulose 5-phosphate + Iminoglycine + Thiocarboxy-[sulfur-carrier protein] <=> 2-[(2R,5Z)-2-Carboxy-4-methylthiazol-5(2H)-ylidene]ethyl phosphate. 1-Deoxy-D-xylulose 5-phosphate + Iminoglycine + Thiocarboxy-[sulfur-carrier protein] <=> 2-[(2R,5Z)-2-Carboxy-4-methylthiazol-5(2H)-ylidene]ethyl phosphate + Sulfur-carrier protein + 2 H2O (R10247, EC 2.8.1.10). Catalysed by thiazole synthase: thiO (JWS08_04910).
(5) 2-[(2R,5Z)-2-Carboxy-4-methylthiazol-5(2H)-ylidene]ethyl phosphate <=> 2-(2-Carboxy-4-methylthiazol-5-yl)ethyl phosphate. Reaction R09977. No gene is listed for this step.
(6) New starting compound: Aminoimidazole ribotide <=> 4-Amino-2-methyl-5-(phosphooxymethyl)pyrimidine. Aminoimidazole ribotide + S-Adenosyl-L-methionine <=> 4-Amino-2-methyl-5-(phosphooxymethyl)pyrimidine + 5'-Deoxyadenosine + L-Methionine + Formate + CO (R03472, EC 4.1.99.17). Catalysed by phosphomethylpyrimidine synthase: thiC (JWS08_12825).
(7) 4-Amino-2-methyl-5-(phosphooxymethyl)pyrimidine <=> 4-Amino-5-hydroxymethyl-2-methylpyrimidine diphosphate. ATP + 4-Amino-2-methyl-5-(phosphooxymethyl)pyrimidine <=> ADP + 4-Amino-5-hydroxymethyl-2-methylpyrimidine diphosphate (R04509, EC 2.7.4.7). Catalysed by hydroxymethylpyrimidine/phosphomethylpyrimidine kinase: thiD (JWS08_05160).
(8) 4-Amino-5-hydroxymethyl-2-methylpyrimidine diphosphate + 2-(2-Carboxy-4-methylthiazol-5-yl)ethyl phosphate <=> Thiamin monophosphate. 4-Amino-5-hydroxymethyl-2-methylpyrimidine diphosphate + 2-(2-Carboxy-4-methylthiazol-5-yl)ethyl phosphate <=> Thiamin monophosphate + Diphosphate + CO2 (R10712, EC 2.5.1.3). Catalysed by thiamine-phosphate pyrophosphorylase: JWS08_02605.
(9) Thiamin monophosphate <=> Thiamin diphosphate. ATP + Thiamin monophosphate <=> ADP + Thiamin diphosphate (R00617, EC 2.7.4.16). Catalysed by thiamine-monophosphate kinase: JWS08_19165.

Pyrimidine deoxyribonucleotide biosynthesis, UDP => dTTP (module M00938, partly present)
(1) UDP <=> dUDP. Reaction R02018 (JWS08_17510), as in step 7 of module M00053.
(2) dUDP <=> dUTP. Reaction R02331 (ndk), as in step 8 of module M00053.
(3) dUTP <=> dUMP. Reaction R02100. No gene is listed for this step.
(4) dUMP <=> dTMP. dUMP + 5,10-Methylenetetrahydrofolate <=> Dihydrofolate + dTMP (R02101, EC 2.1.1.45). Catalysed by thymidylate synthase: JWS08_20775.
(5) dTMP <=> dTDP. ATP + dTMP <=> ADP + dTDP (R02094, EC 2.7.4.9). Catalysed by dTMP kinase: JWS08_10370, tmk (JWS08_13275).
(6) dTDP <=> dTTP. ATP + dTDP <=> ADP + dTTP (R02093, EC 2.7.4.6). Catalysed by nucleoside-diphosphate kinase: ndk.

Methylcitrate cycle (module M00982, partly present)
(1) Oxaloacetate + Propanoyl-CoA <=> 2-Methylcitrate. 2-Methylcitrate + CoA <=> Propanoyl-CoA + Oxaloacetate + H2O (R00931, EC 2.3.3.5). Catalysed by 2-methylcitrate synthase: JWS08_21065.
(2) 2-Methylcitrate <=> 2-Methyl-trans-aconitate. Reaction R11263. No gene is listed for this step.
(3) 2-Methyl-trans-aconitate <=> (Z)-But-2-ene-1,2,3-tricarboxylate. Reaction R11264. No gene is listed for this step.
(4) (Z)-But-2-ene-1,2,3-tricarboxylate <=> (2S,3R)-3-Hydroxybutane-1,2,3-tricarboxylate. (2S,3R)-3-Hydroxybutane-1,2,3-tricarboxylate <=> (Z)-But-2-ene-1,2,3-tricarboxylate + H2O (R04425, EC 4.2.1.99). Catalysed by aconitate hydratase 2 / 2-methylisocitrate dehydratase: acnB.
(5) (2S,3R)-3-Hydroxybutane-1,2,3-tricarboxylate <=> Succinate. Reaction R00409. No gene is listed for this step.
(6) Succinate <=> Fumarate. Reaction R02164 (JWS08_07975, JWS08_04595), as in step 8 of module M00009.
(7) Fumarate <=> (S)-Malate. Reaction R01082 (JWS08_09915), as in step 9 of module M00009.
(8) (S)-Malate <=> Oxaloacetate. Reaction R00342 (mdh), as in step 2 of module M00168.

Adenine ribonucleotide degradation, AMP => Urate (module M00958, partly present)
(1) AMP <=> IMP. Reaction R00181. No gene is listed for this step.
(2) IMP <=> Inosine. IMP + H2O <=> Inosine + Orthophosphate (R01126, EC 3.1.3.5). Catalysed by 5'/3'-nucleotidase: surE (JWS08_07130), surE (JWS08_19420).
(3) From the substrate of step 1: AMP <=> Adenosine. AMP + H2O <=> Adenosine + Orthophosphate (R00183, EC 3.1.3.5). Catalysed by 5'/3'-nucleotidase: surE.
(4) Adenosine <=> Inosine. Adenosine + H2O <=> Inosine + Ammonia (R01560, EC 3.5.4.4). Catalysed by purine-nucleoside/S-methyl-5'-thioadenosine phosphorylase / adenosine deaminase: pgeF (JWS08_10660).
(5) Inosine <=> Hypoxanthine. Inosine + Orthophosphate <=> Hypoxanthine + alpha-D-Ribose 1-phosphate (R01863, EC 2.4.2.1). Catalysed by purine-nucleoside/S-methyl-5'-thioadenosine phosphorylase / adenosine deaminase: pgeF.
(6) Hypoxanthine <=> Xanthine. Reaction R01768 or R01769. No gene is listed for this step.
(7) Xanthine <=> Urate. Reaction R02103 or R02107. No gene is listed for this step.

Phenylalanine biosynthesis, chorismate => phenylpyruvate => phenylalanine (module M00024, partly present)
(1) Chorismate <=> Prephenate (R01715, EC 5.4.99.5). Catalysed by chorismate mutase: aroH (JWS08_16995).
(2) Prephenate <=> Phenylpyruvate. Prephenate <=> Phenylpyruvate + H2O + CO2 (R01373, EC 4.2.1.51). Catalysed by prephenate dehydratase: pheA (JWS08_13885).
(3) Phenylpyruvate <=> L-Phenylalanine. L-Phenylalanine + 2-Oxoglutarate <=> Phenylpyruvate + L-Glutamate (R00694, EC 2.6.1.1, 2.6.1.9). Catalysed by aspartate aminotransferase: JWS08_03920; histidinol-phosphate aminotransferase: hisC.

Tyrosine biosynthesis, chorismate => HPP => tyrosine (module M00025, partly present)
(1) Chorismate <=> Prephenate. Reaction R01715 (aroH), as in step 1 of module M00024.
(2) Prephenate <=> 3-(4-Hydroxyphenyl)pyruvate. Prephenate + NAD+ <=> 3-(4-Hydroxyphenyl)pyruvate + CO2 + NADH + H+ (R01728, EC 1.3.1.12). Catalysed by prephenate dehydrogenase: tyrA (JWS08_03505).
(3) 3-(4-Hydroxyphenyl)pyruvate <=> L-Tyrosine. L-Tyrosine + 2-Oxoglutarate <=> 3-(4-Hydroxyphenyl)pyruvate + L-Glutamate (R00734, EC 2.6.1.1, 2.6.1.9). Catalysed by aspartate aminotransferase: JWS08_03920; histidinol-phosphate aminotransferase: hisC.

Methionine degradation (module M00035, partly present)
(1) L-Methionine <=> S-Adenosyl-L-methionine. Orthophosphate + Diphosphate + S-Adenosyl-L-methionine <=> ATP + L-Methionine + H2O (R00177, EC 2.5.1.6). Catalysed by S-adenosylmethionine synthetase: metK (JWS08_17695).
(2) S-Adenosyl-L-methionine <=> S-Adenosyl-L-homocysteine. S-Adenosyl-L-methionine + DNA cytosine <=> S-Adenosyl-L-homocysteine + 5-Methylcytosine in DNA (R04858, EC 2.1.1.37). Catalysed by DNA (cytosine-5)-methyltransferase 1: dcm (JWS08_00035), dcm (JWS08_01865), JWS08_04240, JWS08_04260, JWS08_09600, dcm (JWS08_17840), dcm (JWS08_19770).
(3) S-Adenosyl-L-homocysteine <=> L-Homocysteine. S-Adenosyl-L-homocysteine + H2O <=> Adenosine + L-Homocysteine (R00192, EC 3.13.2.1). Catalysed by adenosylhomocysteinase: ahcY (JWS08_04630).
(4) L-Serine + L-Homocysteine <=> L-Cystathionine. Reaction R01290. No gene is listed for this step.

C1-unit interconversion, prokaryotes (module M00140, partly present)
(1) Tetrahydrofolate <=> 5,10-Methylenetetrahydrofolate. 5,10-Methylenetetrahydrofolate + Glycine + H2O <=> Tetrahydrofolate + L-Serine (R00945, EC 2.1.2.1). Catalysed by glycine hydroxymethyltransferase: JWS08_21570.
(2) 5,10-Methylenetetrahydrofolate <=> 5,10-Methenyltetrahydrofolate. 5,10-Methylenetetrahydrofolate + NADP+ <=> 5,10-Methenyltetrahydrofolate + NADPH (R01220, EC 1.5.1.5). Catalysed by methylenetetrahydrofolate dehydrogenase (NADP+) / methenyltetrahydrofolate cyclohydrolase: folD (JWS08_11920).
(3) 5,10-Methenyltetrahydrofolate <=> 10-Formyltetrahydrofolate. 5,10-Methenyltetrahydrofolate + H2O <=> 10-Formyltetrahydrofolate + H+ (R01655, EC 3.5.4.9). Catalysed by methylenetetrahydrofolate dehydrogenase (NADP+) / methenyltetrahydrofolate cyclohydrolase: folD.
(4) 10-Formyltetrahydrofolate <=> Tetrahydrofolate. Reaction R00943. No gene is listed for this step.

Isoleucine biosynthesis, pyruvate => 2-oxobutanoate (module M00535, partly present)
(1) Pyruvate <=> (R)-2-Methylmalate. Reaction R07399. No gene is listed for this step.
(2) (R)-2-Methylmalate <=> 2-Methylmaleate. (R)-2-Methylmalate <=> 2-Methylmaleate + H2O (R03896, EC 4.2.1.35). Catalysed by 3-isopropylmalate/(R)-2-methylmalate dehydratase large subunit: leuC; 3-isopropylmalate/(R)-2-methylmalate dehydratase small subunit: leuD.
(3) 2-Methylmaleate <=> D-erythro-3-Methylmalate. 2-Methylmaleate + H2O <=> D-erythro-3-Methylmalate (R03898, EC 4.2.1.35). Catalysed by 3-isopropylmalate/(R)-2-methylmalate dehydratase large subunit: leuC; 3-isopropylmalate/(R)-2-methylmalate dehydratase small subunit: leuD.
(4) D-erythro-3-Methylmalate <=> 2-Oxobutanoate. 2-Oxobutanoate + CO2 + NADH + H+ <=> D-erythro-3-Methylmalate + NAD+ (R00994, EC 1.1.1.85). Catalysed by 3-isopropylmalate dehydrogenase: leuB.

Thiamine salvage pathway, HMP/HET => TMP (module M00899, partly present)
(1) 5-(2-Hydroxyethyl)-4-methylthiazole <=> 4-Methyl-5-(2-phosphooxyethyl)thiazole. Reaction R04448. No gene is listed for this step.
(2) New starting compound: 4-Amino-5-hydroxymethyl-2-methylpyrimidine <=> 4-Amino-2-methyl-5-(phosphooxymethyl)pyrimidine. ATP + 4-Amino-5-hydroxymethyl-2-methylpyrimidine <=> ADP + 4-Amino-2-methyl-5-(phosphooxymethyl)pyrimidine (R03471, EC 2.7.1.49). Catalysed by hydroxymethylpyrimidine/phosphomethylpyrimidine kinase: thiD.
(3) 4-Amino-2-methyl-5-(phosphooxymethyl)pyrimidine <=> 4-Amino-5-hydroxymethyl-2-methylpyrimidine diphosphate. Reaction R04509 (thiD), as in step 7 of module M00127.
(4) 4-Amino-5-hydroxymethyl-2-methylpyrimidine diphosphate + 4-Methyl-5-(2-phosphooxyethyl)thiazole <=> Thiamin monophosphate. 4-Amino-5-hydroxymethyl-2-methylpyrimidine diphosphate + 4-Methyl-5-(2-phosphooxyethyl)thiazole <=> Diphosphate + Thiamin monophosphate (R03223, EC 2.5.1.3). Catalysed by thiamine-phosphate pyrophosphorylase: JWS08_02605.

Acylglycerol degradation (module M00098, partly present)
(1) Triacylglycerol <=> 1,2-Diacyl-sn-glycerol. Triacylglycerol + H2O <=> 1,2-Diacyl-sn-glycerol + Fatty acid (R02250, EC 3.1.1.3). Catalysed by triacylglycerol lipase: JWS08_04550.
(2) 1,2-Diacyl-sn-glycerol <=> 1-Acylglycerol. 1,2-Diacyl-sn-glycerol + H2O <=> 1-Acylglycerol + Fatty acid (R02687, EC 3.1.1.3). Catalysed by triacylglycerol lipase: JWS08_04550.
(3) 1-Acylglycerol <=> Glycerol. Reaction R01351. No gene is listed for this step.

Galactose degradation, Leloir pathway, galactose => alpha-D-glucose-1P (module M00632, partly present)
(1) D-Galactose <=> alpha-D-Galactose. Reaction R10619. No gene is listed for this step.
(2) alpha-D-Galactose <=> alpha-D-Galactose 1-phosphate. Reaction R01092. No gene is listed for this step.
(3) alpha-D-Galactose 1-phosphate + UDP-glucose <=> UDP-alpha-D-galactose + D-Glucose 1-phosphate. UDP-glucose + alpha-D-Galactose 1-phosphate <=> D-Glucose 1-phosphate + UDP-alpha-D-galactose (R00955, EC 2.7.7.12). Catalysed by UDPglucose--hexose-1-phosphate uridylyltransferase: galT (JWS08_05215).
(4) UDP-alpha-D-galactose <=> UDP-glucose. UDP-glucose <=> UDP-alpha-D-galactose (R00291, EC 5.1.3.2). Catalysed by UDP-glucose 4-epimerase: galE (JWS08_16355).

Glycogen degradation, glycogen => glucose-6P (module M00855, partly present)
(1) Starch <=> D-Glucose 1-phosphate. Starch + Orthophosphate <=> Amylose + D-Glucose 1-phosphate (R02111, EC 2.4.1.1). Catalysed by glycogen phosphorylase: JWS08_19490; 4-alpha-glucanotransferase: malQ (JWS08_12220).
(2) D-Glucose 1-phosphate <=> D-Glucose 6-phosphate (R08639, EC 5.4.2.2). Catalysed by phosphoglucomutase: JWS08_04955.

Guanine ribonucleotide degradation, GMP => Urate (module M00959, partly present)
(1) GMP <=> Guanosine. GMP + H2O <=> Guanosine + Orthophosphate (R01227, EC 3.1.3.5). Catalysed by 5'/3'-nucleotidase: surE.
(2) Guanosine <=> Guanine. Guanosine + Orthophosphate <=> Guanine + alpha-D-Ribose 1-phosphate (R02147, EC 2.4.2.1). Catalysed by purine-nucleoside/S-methyl-5'-thioadenosine phosphorylase / adenosine deaminase: pgeF.
(3) Guanine <=> Xanthine. Reaction R01676. No gene is listed for this step.
(4) Xanthine <=> Urate. Reaction R02103 or R02107. No gene is listed for this step.

UDP-Xyl/L-Ara biosynthesis, UDP-Glc => UDP-Xyl => UDP-L-Ala (module M00997, partly present)
(1) UDP-glucose <=> UDP-glucuronate. UDP-glucose + H2O + 2 NAD+ <=> UDP-glucuronate + 2 NADH + 2 H+ (R00286, EC 1.1.1.22). Catalysed by UDPglucose 6-dehydrogenase: JWS08_20620.
(2) UDP-glucuronate <=> UDP-D-xylose. UDP-glucuronate <=> UDP-D-xylose + CO2 (R01384, EC 4.1.1.35). Catalysed by UDP-glucuronate decarboxylase: JWS08_20625.
(3) UDP-D-xylose <=> UDP-L-arabinose. Reaction R01473. No gene is listed for this step.

Further reactions
trans,trans-Farnesyl diphosphate <=> Presqualene diphosphate. 2 trans,trans-Farnesyl diphosphate <=> Diphosphate + Presqualene diphosphate (R00702, EC 2.5.1.21). Catalysed by farnesyl-diphosphate farnesyltransferase: JWS08_14650.
Presqualene diphosphate <=> Squalene. Presqualene diphosphate + NADPH + H+ <=> Diphosphate + Squalene + NADP+ (R02872, EC 2.5.1.21). Catalysed by farnesyl-diphosphate farnesyltransferase: JWS08_14650.
Acetaldehyde <=> Acetyl-CoA. Acetaldehyde + CoA + NAD+ <=> Acetyl-CoA + NADH + H+ (R00228, EC 1.2.1.10). Catalysed by acetaldehyde dehydrogenase / alcohol dehydrogenase: adhE (JWS08_19080).
Pyruvate <=> Phosphoenolpyruvate. ATP + Pyruvate + H2O <=> AMP + Phosphoenolpyruvate + Orthophosphate (R00199, EC 2.7.9.2). Catalysed by pyruvate, water dikinase: JWS08_11100, ppsA (JWS08_19380), JWS08_21060.
2-Oxoglutarate + Acetyl-CoA <=> (R)-2-Hydroxybutane-1,2,4-tricarboxylate. Acetyl-CoA + H2O + 2-Oxoglutarate <=> (R)-2-Hydroxybutane-1,2,4-tricarboxylate + CoA (R00271, EC 2.3.3.14). Catalysed by homocitrate synthase NifV: nifV (JWS08_14995).
2-Oxoglutarate <=> L-Glutamate. L-Glutamate + NADP+ + H2O <=> 2-Oxoglutarate + Ammonia + NADPH + H+ (R00248, EC 1.4.1.13, 1.4.1.4). Catalysed by glutamate dehydrogenase (NADP+): JWS08_00230; glutamate synthase (NADPH) small chain: JWS08_08245.
5'-Methylthioadenosine <=> S-Methyl-5-thio-D-ribose 1-phosphate. 5'-Methylthioadenosine + Orthophosphate <=> Adenine + S-Methyl-5-thio-D-ribose 1-phosphate (R01402, EC 2.4.2.28). Catalysed by 5'-methylthioadenosine phosphorylase: JWS08_17610; purine-nucleoside/S-methyl-5'-thioadenosine phosphorylase / adenosine deaminase: pgeF.
S-Methyl-5-thio-D-ribose 1-phosphate <=> S-Methyl-5-thio-D-ribulose 1-phosphate (R04420, EC 5.3.1.23). Catalysed by methylthioribose-1-phosphate isomerase: mtnA (JWS08_07715).
2-Hydroxy-3-keto-5-methylthiopentenyl-1-phosphate <=> 1,2-Dihydroxy-5-(methylthio)pent-1-en-3-one. 2-Hydroxy-3-keto-5-methylthiopentenyl-1-phosphate + H2O <=> 1,2-Dihydroxy-5-(methylthio)pent-1-en-3-one + Orthophosphate (R07394, EC 3.1.3.87). Catalysed by 2-hydroxy-3-keto-5-methylthiopentenyl-1-phosphate phosphatase: JWS08_15370.
trans-Anhydromevalonate 5-phosphate <=> Isopentenyl phosphate. trans-Anhydromevalonate 5-phosphate <=> Isopentenyl phosphate + CO2 (R12895, EC 4.1.1.126). Catalysed by flavin prenyltransferase: JWS08_04010.
Dolichyl phosphate D-mannose + [Protein]-L-serine <=> (Man)1 (Ser/Thr)1. Dolichyl phosphate D-mannose + [Protein]-L-serine <=> Dolichyl phosphate + G13027 (R07620, EC 2.4.1.109). Catalysed by dolichyl-phosphate-mannose-protein mannosyltransferase: JWS08_12185.
5-Oxopentanoate <=> Glutarate. 5-Oxopentanoate + NAD+ + H2O <=> Glutarate + NADH + H+ (R02401, EC 1.2.1.20). Catalysed by succinate-semialdehyde dehydrogenase / glutarate-semialdehyde dehydrogenase: JWS08_07835.
UDP-N-acetyl-alpha-D-glucosamine <=> UDP-3-O-(3-hydroxytetradecanoyl)-N-acetylglucosamine. (3R)-3-Hydroxytetradecanoyl-[acyl-carrier protein] + UDP-N-acetyl-alpha-D-glucosamine <=> Acyl-carrier protein + UDP-3-O-(3-hydroxytetradecanoyl)-N-acetylglucosamine (R04567, EC 2.3.1.129). Catalysed by UDP-N-acetylglucosamine acyltransferase: lpxA (JWS08_19095).
UDP-3-O-(3-hydroxytetradecanoyl)-N-acetylglucosamine <=> UDP-3-O-(3-hydroxytetradecanoyl)-D-glucosamine. UDP-3-O-(3-hydroxytetradecanoyl)-N-acetylglucosamine + H2O <=> UDP-3-O-(3-hydroxytetradecanoyl)-D-glucosamine + Acetate (R04587, EC 3.5.1.108). Catalysed by UDP-3-O-[3-hydroxymyristoyl] N-acetylglucosamine deacetylase: JWS08_19105.
UDP-3-O-(3-hydroxytetradecanoyl)-D-glucosamine <=> UDP-2,3-bis(3-hydroxytetradecanoyl)glucosamine. UDP-3-O-(3-hydroxytetradecanoyl)-D-glucosamine + (3R)-3-Hydroxytetradecanoyl-[acyl-carrier protein] <=> UDP-2,3-bis(3-hydroxytetradecanoyl)glucosamine + Acyl-carrier protein (R04550, EC 2.3.1.191). Catalysed by UDP-3-O-[3-hydroxymyristoyl] glucosamine N-acyltransferase: lpxD (JWS08_03115).
UDP-2,3-bis(3-hydroxytetradecanoyl)glucosamine + Lipid X <=> Lipid A disaccharide. UDP-2,3-bis(3-hydroxytetradecanoyl)glucosamine + Lipid X <=> UDP + Lipid A disaccharide (R04606, EC 2.4.1.182). Catalysed by lipid-A-disaccharide synthase: lpxB (JWS08_19090).
D-Ribulose 1,5-bisphosphate <=> 2-Phosphoglycolate + 3-Phospho-D-glycerate. D-Ribulose 1,5-bisphosphate + Oxygen <=> 3-Phospho-D-glycerate + 2-Phosphoglycolate (R03140, EC 4.1.1.39). Catalysed by ribulose-bisphosphate carboxylase large chain: JWS08_06335; ribulose-bisphosphate carboxylase small chain: JWS08_06345.
2-Phosphoglycolate <=> Glycolate. 2-Phosphoglycolate + H2O <=> Glycolate + Orthophosphate (R01334, EC 3.1.3.18). Catalysed by phosphoglycolate phosphatase: JWS08_02230.
Glycolate + Oxygen <=> Glyoxylate + Hydrogen peroxide (R00475, EC 1.1.3.15). Catalysed by glycolate dehydrogenase FAD-linked subunit: glcD (JWS08_16430); glycolate dehydrogenase FAD-binding subunit: JWS08_11460; glycolate dehydrogenase iron-sulfur subunit: JWS08_11450.
D-Glycerate <=> 3-Phospho-D-glycerate. ATP + D-Glycerate <=> ADP + 3-Phospho-D-glycerate (R01514, EC 2.7.1.31). Catalysed by D-glycerate 3-kinase: JWS08_18630.
Chorismate <=> 4-Hydroxybenzoate. 4-Hydroxybenzoate + Pyruvate <=> Chorismate (R01302, EC 4.1.3.40). Catalysed by chorismate lyase: JWS08_13670.
4-Hydroxybenzoate + all-trans-Polyprenyl diphosphate <=> 4-Hydroxy-3-polyprenylbenzoate. all-trans-Polyprenyl diphosphate + 4-Hydroxybenzoate <=> 4-Hydroxy-3-polyprenylbenzoate + Diphosphate (R05000, EC 2.5.1.39). Catalysed by 4-hydroxybenzoate polyprenyltransferase: JWS08_11670.
4-Hydroxy-3-polyprenylbenzoate <=> 2-Polyprenylphenol. 2-Polyprenylphenol + CO2 <=> 4-Hydroxy-3-polyprenylbenzoate (R04985, EC 4.1.1.98). Catalysed by 4-hydroxy-3-polyprenylbenzoate decarboxylase: JWS08_02920; flavin prenyltransferase: JWS08_04010.
2-Polyprenyl-6-methoxyphenol <=> 2-Methoxy-6-all-trans-polyprenyl-1,4-benzoquinol. 2-Polyprenyl-6-methoxyphenol + Oxygen <=> 2-Methoxy-6-all-trans-polyprenyl-1,4-benzoquinol + H2O (R12658, EC 1.14.13.-). Catalysed by 2-octaprenyl-6-methoxyphenol hydroxylase: JWS08_13735.
Xylitol <=> D-Xylulose. Xylitol + NAD+ <=> D-Xylulose + NADH + H+ (R01896, EC 1.1.1.14). Catalysed by L-iditol 2-dehydrogenase: JWS08_13750.
N-Succinyl-2-L-amino-6-oxoheptanedioate <=> N-Succinyl-LL-2,6-diaminoheptanedioate. N-Succinyl-LL-2,6-diaminoheptanedioate + 2-Oxoglutarate <=> N-Succinyl-2-L-amino-6-oxoheptanedioate + L-Glutamate (R04475, EC 2.6.1.17). Catalysed by acetylornithine/N-succinyldiaminopimelate aminotransferase: JWS08_07315.
Coproporphyrin III <=> Fe-coproporphyrin III. Fe-coproporphyrin III + 2 H+ <=> Coproporphyrin III + Fe2+ (R11329, EC 4.99.1.9). Catalysed by protoporphyrin/coproporphyrin ferrochelatase: JWS08_10075, hemH.
L-Leucine <=> 4-Methyl-2-oxopentanoate. L-Leucine + 2-Oxoglutarate <=> 4-Methyl-2-oxopentanoate + L-Glutamate (R01090, EC 2.6.1.42). Catalysed by branched-chain amino acid aminotransferase: JWS08_19175.
Oxaloacetate <=> L-Aspartate. L-Aspartate + 2-Oxoglutarate <=> Oxaloacetate + L-Glutamate (R00355, EC 2.6.1.1). Catalysed by aspartate aminotransferase: JWS08_03920.
Anthraniloyl-CoA <=> 2-Methylquinolin-4-ol. Anthraniloyl-CoA + 2 Malonyl-CoA <=> 2-Methylquinolin-4-ol + 3 CO2 + 3 CoA (R12049, EC 2.3.1.-). Catalysed by acyl carrier protein: JWS08_14145.
Indoleglycerol phosphate <=> Indole. Indoleglycerol phosphate <=> Indole + D-Glyceraldehyde 3-phosphate (R02340, EC 4.2.1.20). Catalysed by tryptophan synthase alpha chain: trpA; tryptophan synthase beta chain: trpB.
Nitrogen <=> Ammonia. 16 ATP + Nitrogen + 8 Reduced ferredoxin + 8 H+ + 16 H2O <=> 16 Orthophosphate + 16 ADP + 8 Oxidized ferredoxin + 2 Ammonia + Hydrogen (R05185, EC 1.18.6.1). Catalysed by nitrogenase molybdenum-iron protein alpha chain: nifD (JWS08_14960); nitrogenase iron protein NifH: nifH (JWS08_14975); nitrogenase molybdenum-iron protein beta chain: nifK (JWS08_14955).
Acetate <=> Acetyl phosphate. ATP + Acetate <=> ADP + Acetyl phosphate (R00315, EC 2.7.2.1). Catalysed by acetate kinase: JWS08_18750.
Acetate <=> Acetyl-CoA. ATP + Acetate + CoA <=> AMP + Diphosphate + Acetyl-CoA (R00235, EC 6.2.1.1). Catalysed by acetyl-CoA synthetase: acs (JWS08_16015).
5,10-Methylenetetrahydrofolate <=> 5-Methyltetrahydrofolate. 5-Methyltetrahydrofolate + NAD+ <=> 5,10-Methylenetetrahydrofolate + NADH + H+ (R07168, EC 1.5.1.54). Catalysed by methylenetetrahydrofolate reductase (NADH): JWS08_20415.
3-Amino-2-oxopropyl phosphate <=> Pyridoxine phosphate. 3-Amino-2-oxopropyl phosphate + 1-Deoxy-D-xylulose 5-phosphate <=> Pyridoxine phosphate + Orthophosphate + 2 H2O (R05838, EC 2.6.99.2). Catalysed by pyridoxine 5-phosphate synthase: JWS08_14410.
Pyridoxine phosphate <=> Pyridoxal phosphate. Pyridoxine phosphate + Oxygen <=> Hydrogen peroxide + Pyridoxal phosphate (R00278, EC 1.4.3.5). Catalysed by pyridoxamine 5'-phosphate oxidase: JWS08_19185.
2-Dehydro-3-deoxy-6-phospho-D-gluconate <=> D-Glyceraldehyde 3-phosphate + Pyruvate (R05605, EC 4.1.2.14). Catalysed by 2-dehydro-3-deoxyphosphogluconate aldolase / (4S)-4-hydroxy-2-oxoglutarate aldolase: JWS08_21050.
Thiamin monophosphate <=> Thiamine. Thiamin monophosphate + H2O <=> Thiamine + Orthophosphate (R02135, EC 3.1.3.100). Catalysed by ribosome biogenesis GTPase / thiamine phosphate phosphatase: rsgA (JWS08_17110).
2-trans,6-trans-Farnesal <=> Farnesoic acid. 2-trans,6-trans-Farnesal + NAD+ + H2O <=> Farnesoic acid + NADH + H+ (R08146, EC 1.2.1.3). Catalysed by aldehyde dehydrogenase (NAD+): JWS08_15145.
5-Amino-6-(1-D-ribitylamino)uracil <=> 5-Amino-5-(4-hydroxybenzyl)-6-(D-ribitylimino)-5,6-dihydrouracil. 5-Amino-6-(1-D-ribitylamino)uracil + L-Tyrosine + S-Adenosyl-L-methionine <=> 5-Amino-5-(4-hydroxybenzyl)-6-(D-ribitylimino)-5,6-dihydrouracil + Iminoglycine + L-Methionine + 5'-Deoxyadenosine (R12161, EC 2.5.1.147). Catalysed by 5-amino-6-(D-ribitylamino)uracil---L-tyrosine 4-hydroxyphenyl transferase: cofH (JWS08_17640).
5-Amino-5-(4-hydroxybenzyl)-6-(D-ribitylimino)-5,6-dihydrouracil <=> 7,8-Didemethyl-8-hydroxy-5-deazariboflavin. 5-Amino-5-(4-hydroxybenzyl)-6-(D-ribitylimino)-5,6-dihydrouracil + S-Adenosyl-L-methionine <=> 7,8-Didemethyl-8-hydroxy-5-deazariboflavin + Ammonia + L-Methionine + 5'-Deoxyadenosine (R12162, EC 4.3.1.32). Catalysed by 7,8-didemethyl-8-hydroxy-5-deazariboflavin synthase: cofG (JWS08_01910).
7,8-Diaminononanoate <=> Dethiobiotin. ATP + 7,8-Diaminononanoate + CO2 <=> ADP + Orthophosphate + Dethiobiotin (R03182, EC 6.3.3.3). Catalysed by dethiobiotin synthetase: bioD.
7,8-Dihydroneopterin 3'-triphosphate <=> 6-Pyruvoyltetrahydropterin. 7,8-Dihydroneopterin 3'-triphosphate <=> 6-Pyruvoyltetrahydropterin + Triphosphate (R04286, EC 4.2.3.12). Catalysed by 6-pyruvoyltetrahydropterin/6-carboxytetrahydropterin synthase: JWS08_02555, JWS08_18510.
L-Serine <=> O-Acetyl-L-serine. L-Serine + Acetyl-CoA <=> O-Acetyl-L-serine + CoA (R00586, EC 2.3.1.30). Catalysed by serine O-acetyltransferase: cysE (JWS08_19290).
(2R)-O-Phospho-3-sulfolactate <=> (2R)-3-Sulfolactate. (2R)-O-Phospho-3-sulfolactate + H2O <=> (2R)-3-Sulfolactate + Orthophosphate (R05789, EC 3.1.3.71). Catalysed by 2-phosphosulfolactate phosphatase: JWS08_16610.
(2R)-3-Sulfolactate <=> 3-Sulfopyruvate. (2R)-3-Sulfolactate + NAD+ <=> 3-Sulfopyruvate + NADH + H+ (R07136, EC 1.1.1.37). Catalysed by malate dehydrogenase: mdh.
D-glycero-beta-D-manno-Heptose 7-phosphate <=> D-glycero-beta-D-manno-Heptose 1,7-bisphosphate. ATP + D-glycero-beta-D-manno-Heptose 7-phosphate <=> ADP + D-glycero-beta-D-manno-Heptose 1,7-bisphosphate (R05646, EC 2.7.1.167). Catalysed by D-glycero-beta-D-manno-heptose-7-phosphate kinase: rfaE1 (JWS08_19585).
D-glycero-beta-D-manno-Heptose 1-phosphate <=> ADP-D-glycero-beta-D-manno-heptose. ATP + D-glycero-beta-D-manno-Heptose 1-phosphate <=> Diphosphate + ADP-D-glycero-beta-D-manno-heptose (R05644, EC 2.7.7.70). Catalysed by D-glycero-beta-D-manno-heptose 1-phosphate adenylyltransferase: JWS08_12890.
3-(4-Hydroxyphenyl)pyruvate <=> Homogentisate. 3-(4-Hydroxyphenyl)pyruvate + Oxygen <=> Homogentisate + CO2 (R02521, EC 1.13.11.27). Catalysed by 4-hydroxyphenylpyruvate dioxygenase: hppD (JWS08_11465).
3-Aminopropanal <=> beta-Alanine. 3-Aminopropanal + NAD+ + H2O <=> beta-Alanine + NADH + H+ (R00904, EC 1.2.1.3). Catalysed by aldehyde dehydrogenase (NAD+): JWS08_15145.
D-Glucose 1-phosphate <=> CDP-glucose. CTP + D-Glucose 1-phosphate <=> Diphosphate + CDP-glucose (R00956, EC 2.7.7.33). Catalysed by glucose-1-phosphate cytidylyltransferase: rfbF (JWS08_20010).
CDP-3,6-dideoxy-D-glucose <=> CDP-3,6-dideoxy-D-mannose (R04266, EC 5.1.3.10). Catalysed by CDP-paratose 2-epimerase: JWS08_07235, JWS08_07245.
L-Histidine <=> Hercynine. L-Histidine + 3 S-Adenosyl-L-methionine + H+ <=> Hercynine + 3 S-Adenosyl-L-homocysteine (R01169, EC 2.1.1.44). Catalysed by L-histidine Nalpha-methyltransferase: egtD (JWS08_05365).
Decaprenol phosphate + UDP-N-acetyl-D-glucosamine <=> GlcNAc-pyrophosphoryldecaprenol. UDP-N-acetyl-D-glucosamine + Decaprenol phosphate <=> UMP + GlcNAc-pyrophosphoryldecaprenol (R12075, EC 2.7.8.35). Catalysed by UDP-GlcNAc:undecaprenyl-phosphate/decaprenyl-phosphate GlcNAc-1-phosphate transferase: JWS08_21575.
1D-myo-Inositol 3-phosphate <=> myo-Inositol. 1D-myo-Inositol 3-phosphate + H2O <=> myo-Inositol + Orthophosphate (R01187, EC 3.1.3.25). Catalysed by myo-inositol-1(or 4)-monophosphatase: JWS08_12000.
N4-Acetylaminobutanal <=> 4-Acetamidobutanoate. N4-Acetylaminobutanal + NAD+ + H2O <=> 4-Acetamidobutanoate + NADH + H+ (R05050, EC 1.2.1.3). Catalysed by aldehyde dehydrogenase (NAD+): JWS08_15145.
1-Acyl-sn-glycerol 3-phosphate <=> Phosphatidate. Phosphatidate + CoA <=> 1-Acyl-sn-glycerol 3-phosphate + Acyl-CoA (R02241, EC 2.3.1.51). Catalysed by 1-acyl-sn-glycerol-3-phosphate acyltransferase: JWS08_11420.
2,5-Dioxopentanoate <=> 2-Oxoglutarate. 2,5-Dioxopentanoate + NADP+ + H2O <=> 2-Oxoglutarate + NADPH + H+ (R00264, EC 1.2.1.3). Catalysed by aldehyde dehydrogenase (NAD+): JWS08_15145.
(S)-1-Pyrroline-5-carboxylate <=> L-Proline. L-Proline + NAD+ <=> (S)-1-Pyrroline-5-carboxylate + NADH + H+ (R01248, EC 1.5.1.2). Catalysed by pyrroline-5-carboxylate reductase: proC.
1,6-Anhydro-N-acetyl-beta-muramate <=> N-Acetylmuramic acid 6-phosphate. ATP + 1,6-Anhydro-N-acetyl-beta-muramate + H2O <=> ADP + N-Acetylmuramic acid 6-phosphate (R12755, EC 2.7.1.170). Catalysed by anhydro-N-acetylmuramic acid kinase: JWS08_08005.
3-Phospho-D-glycerate <=> 3-Phosphonooxypyruvate. 3-Phospho-D-glycerate + NAD+ <=> 3-Phosphonooxypyruvate + NADH + H+ (R01513, EC 1.1.1.95). Catalysed by D-3-phosphoglycerate dehydrogenase / 2-oxoglutarate reductase: serA (JWS08_01230).
Succinate semialdehyde <=> Succinate. Succinate semialdehyde + NAD+ + H2O <=> Succinate + NADH + H+ (R00713, EC 1.2.1.16). Catalysed by succinate-semialdehyde dehydrogenase / glutarate-semialdehyde dehydrogenase: JWS08_07835.
Succinate semialdehyde <=> Succinate. Succinate semialdehyde + NADP+ + H2O <=> Succinate + NADPH + H+ (R00714, EC 1.2.1.16, 1.2.1.79). Catalysed by succinate-semialdehyde dehydrogenase / glutarate-semialdehyde dehydrogenase: JWS08_07835.
Phosphatidate <=> CDP-diacylglycerol. CTP + Phosphatidate <=> Diphosphate + CDP-diacylglycerol (R01799, EC 2.7.7.41). Catalysed by phosphatidate cytidylyltransferase: JWS08_19125.
L-Arogenate <=> L-Phenylalanine. L-Arogenate <=> L-Phenylalanine + H2O + CO2 (R00691, EC 4.2.1.51). Catalysed by prephenate dehydratase: pheA.
gamma-L-Glutamyl-L-cysteine <=> Glutathione. ATP + gamma-L-Glutamyl-L-cysteine + Glycine <=> ADP + Orthophosphate + Glutathione (R00497, EC 6.3.2.3). Catalysed by glutathione synthase: gshB (JWS08_00190).
2-Methyl-6-solanyl-1,4-benzoquinol <=> Plastoquinol-9. S-Adenosyl-L-methionine + 2-Methyl-6-solanyl-1,4-benzoquinol <=> S-Adenosyl-L-homocysteine + Plastoquinol-9 (R10709, EC 2.1.1.295). Catalysed by MPBQ/MSBQ methyltransferase: JWS08_11250.
UDP-N-acetyl-alpha-D-glucosamine <=> UDP-N-acetyl-D-mannosamine (R00420, EC 5.1.3.14). Catalysed by UDP-N-acetylglucosamine 2-epimerase (non-hydrolysing): wecB (JWS08_07040).
Hexadecanoic acid <=> Palmitoyl-CoA. ATP + Hexadecanoic acid + CoA <=> AMP + Palmitoyl-CoA + Diphosphate (R01280, EC 6.2.1.3). Catalysed by long-chain-fatty-acid---CoA ligase: JWS08_08870.
